Salvage Pathways of Pyrimidine Deoxyribonucleotides (SMP0497723)

Organism: Escherichia coli O6:H1 (strain CFT073 / ATCC 700928 / UPEC)
Category: Metabolite Pathway / Metabolic
Propagated by homology from SMP0002073

Summary:
The pathway begins with the introduction of deoxycytidine into the cytosol, either through a nupG symporter or a nupC symporter. Once inside it is deaminated when reacting with a water molecule, a hydrogen ion and a deoxycytidine deaminase resulting in the release of an ammonium and a deoxyuridine. Deoxyuridine can also be imported through a nupG symporter or a nupC symporter. Deoxyuridine can react with an ATP through a deoxyuridine kinase resulting in the release of a ADP , a hydrogen ion and a dUMP. Deoxyuridine can also react with a phosphate through a uracil phosphorylase resulting in the release of a uracil and a deoxy-alpha-D-ribose 1-phosphate. This compound in turn reacts with a thymine through a thymidine phosphorylase resulting in the release of a phosphate and a thymidine. Thymidine in turn reacts with an ATP through a thymidine kinase resulting in a release of an ADP, a hydrogen ion and a dTMP

References:
PMID 2060797, PMID 2041474, PMID 7773397, PMID 7610040, PMID 9278503, PMID 16738553, PMID 2575702, PMID 1567863, PMID 8022285, PMID 9205837, PMID 3311747